Glycine, serine and threonine metabolism in Saccharomyces cerevisiae S288C
Subsystem of cerevisiaeMod1accoa (notblank/Sacaromises-B-and-C), a genome-scale metabolic model of Saccharomyces cerevisiae S288C. It holds 7 reactions and 6 genes.
The model file names no subsystems; reactions are grouped by the subsystem or pathway that their identifiers have in BiGG, VMH, KEGG or MetaCyc, so a group may be only a fragment of its pathway.

reaction | equation | compartment | EC | gene rule | PMID
GHMT2rm: Glycine hydroxymethyltransferase  reversible  mitochondrial | L-Serine + 5,6,7,8-Tetrahydrofolate <=> Glycine + H2O + 5,10-Methylenetetrahydrofolate | mitochondria | 2.1.2.1 | SHM1 | -
ALASm: 5 aminolevulinate synthase | Glycine + H+ + Succinyl-CoA => 5-Amino-4-oxopentanoate + CO2 + CoA | mitochondria | 2.3.1.37 | HEM1 | -
GCC2am: Glycine cleavage complex  lipoamide   mitochondrial | Glycine + H+ + Lipoamide <=> S aminomethyldihydrolipoamide + CO2 | mitochondria | 1.4.4.2 | GCV1 and GCV2 and GCV3 and LPD1 | -
GCC2bim: Glycine cleavage system  lipoamide  irreversible  mitochondrial | S aminomethyldihydrolipoamide + 5,6,7,8-Tetrahydrofolate => Dihydrolipoamide + 5,10-Methylenetetrahydrofolate + Ammonium | mitochondria | 2.1.2.10 | GCV1 and GCV2 and GCV3 and LPD1 | -
GCCam: Glycine cleavage complex  lipoylprotein   mitochondrial | Glycine + H+ + Lipoylprotein <=> S Aminomethyldihydrolipoylprotein + CO2 | mitochondria | 1.4.4.2 | GCV1 and GCV2 and GCV3 and LPD1 | -
GCCbim: Glycine cleavage complex  lipoylprotein  irreversible  mitochondrial | S Aminomethyldihydrolipoylprotein + 5,6,7,8-Tetrahydrofolate => Dihydrolipolprotein + 5,10-Methylenetetrahydrofolate + Ammonium | mitochondria | 2.1.2.10 | GCV1 and GCV2 and GCV3 and LPD1 | -
GCCcm: Glycine cleavage complex  lipoylprotein   mitochondrial | Dihydrolipolprotein + NAD+ <=> H+ + Lipoylprotein + NADH | mitochondria | 1.8.1.4 | GCV1 and GCV2 and GCV3 and LPD1 | -

Genes: HEM1, GCV1, GCV2, GCV3, LPD1, SHM1